KBase model GCF_900011245.1: Inositol phosphate metabolism
Organism: Bradyrhizobium sp.
5 reactions and 4 genes.
The model file names no subsystems; reactions are grouped by the subsystem or pathway that their identifiers have in BiGG, VMH, KEGG or MetaCyc, so a group may be only a fragment of its pathway.

reaction | equation | compartment | EC | gene rule | PMID
rxn00881_c0: 1D-myo-Inositol 1-phosphate phosphohydrolase | H2O + Inositol 1-phosphate → Phosphate + L-Inositol | cytosol | 3.1.3.25 | BN2626_RS20835 | -
rxn00609_c0: myo-Inositol-1-phosphate synthase | Inositol 1-phosphate ⇌ D-glucose-6-phosphate | cytosol | - | BN2626_RS25755 | -
rxn00882_c0: 1D-myo-Inositol 4-phosphate phosphohydrolase | H2O + Inositol 4-phosphate → Phosphate + L-Inositol | cytosol | 3.1.3.25 | BN2626_RS20835 | -
rxn02007_c0: 2,4,6/3,5-Pentahydroxycyclohexanone hydro-lyase | 2-Inosose → H2O + DKDI | cytosol | 4.2.1.44 | BN2626_RS06415 | -
rxn12147_c0: 3D-(3,5/4)-Trihydroxycyclohexane-1,2-dione acylhydrolase (decyclizing) | H2O + DKDI → H+ + 5-Deoxy glucuronic acid | cytosol | 3.7.1.-, 3.7.1.22 | BN2626_RS06420 | -

Genes: BN2626_RS20835, BN2626_RS25755, BN2626_RS06415, BN2626_RS06420